mycobactin biosynthesis in Bifidobacterium adolescentis
Subsystem of protein (wtscott31/megasphaera-mjr8396c-gem), a genome-scale metabolic model of Bifidobacterium adolescentis. It holds 5 reactions and 4 genes.

1. Malonyl-CoA:[acyl-carrier-protein] S-malonyltransferase (rxn05465_c0), EC 2.3.1.85, 2.3.1.86
   Malonyl-CoA + ACP → CoA + Malonyl-acyl-carrierprotein-  (cytosol)
   Genes: WP_003809451.1 or WP_033499457.1 or WP_038444429.1 or WP_038445168.1
   KEGG R01626; MetaNetX MNXR101421

2. myristate-[acyl-carrier-protein] ligase (rxn08014_c0), EC 6.2.1.20
   ATP + ACP + Myristic acid → PPi + H+ + AMP + Myristoyl-ACP  (cytosol)
   Genes: WP_038444429.1 or WP_038445168.1
   MetaNetX MNXR117985

3. laurate-[acyl-carrier-protein] ligase (rxn08020_c0), EC 6.2.1.20
   ATP + ACP + ddca → PPi + H+ + AMP + Dodecanoyl-ACP  (cytosol)
   Genes: WP_038444429.1 or WP_038445168.1
   MetaNetX MNXR117984

4. acyl-[acyl-carrier-protein] synthetase  (n-C10:0) (rxn08021_c0), EC 6.2.1.20
   ATP + ACP + Decanoate → PPi + H+ + AMP + Decanoyl-ACP  (cytosol)
   Genes: WP_038444429.1 or WP_038445168.1

5. acyl-[acyl-carrier-protein] synthetase  (n-C8:0) (rxn08022_c0), EC 6.2.1.20
   ATP + ACP + octanoate → PPi + H+ + AMP + Octanoyl-ACP  (cytosol)
   Genes: WP_038444429.1 or WP_038445168.1
   MetaNetX MNXR121825